De Novo Triacylglycerol Biosynthesis TG(22:0/a-13:0/a-21:0) (SMP0106209, PW107250)

Organism: Rattus norvegicus
Category: Metabolic

Summary
A triglyceride (TG, triacylglycerol, TAG, or triacylglyceride) is an ester derived from glycerol and three fatty acids. Triglycerides are the main constituents of body fat in humans and other animals, as well as vegetable fat. They are also present in the blood to enable the bidirectional transference of adipose fat and blood glucose from the liver, and are a major component of human skin oils (Wikipedia). De novo biosynthesis of triglycerides is also known as the phosphatidic acid pathway, and it is mainly associated with the liver and adipose tissue. All membrane-localized enzymes are coloured dark green in the image. First, dihydroxyacetone phosphate (or glycerone phosphate) from glycolysis is used by the cytosolic enzyme glycerol-3-phosphate dehydrogenase [NAD(+)] to synthesize sn-glycerol 3-phosphate. Second, the mitochondrial outer membrane enzyme glycerol-3-phosphate acyltransferase esterifies an acyl-group to the sn-1 position of sn-glycerol 3-phosphate to form 1-acyl-sn-glycerol 3-phosphate (lysophosphatidic acid or LPA). The next three steps are localized to the endoplasmic reticulum membrane. The enzyme 1-acyl-sn-glycerol-3-phosphate acyltransferase converts LPA into phosphatidic acid (1,2-diacyl-sn-glycerol 3-phosphate) by esterifying an acyl-group to the sn-2 position of the glycerol backbone. Next, magnesium-dependent phosphatidate phosphatase catalyzes the conversion of phosphatidic acid into diacylglycerol. Last, the enzyme diacylglycerol O-acyltransferase synthesizes triacylglycerol from diacylglycerol and a fatty acyl-CoA.

Reactions and transport
1. NADH + Dihydroxyacetone phosphate + Hydrogen Ion => NAD + Glycerol 3-phosphate; catalyst: Glycerol-3-phosphate dehydrogenase [NAD(+)], cytoplasmic (Gpd1l)
2. Docosanoyl-CoA + Glycerol 3-phosphate => Coenzyme A + LPA(22:0/0:0); catalyst: Glycerol-3-phosphate acyltransferase 2, mitochondrial (Gpat2)
3. Transport: LPA(22:0/0:0) [Mitochondrial Outer Membrane] => LPA(22:0/0:0) [Endoplasmic Reticulum Membrane]
4. Anteisotridecanoyl-CoA + LPA(22:0/0:0) => Coenzyme A + PA(22:0/a-13:0); catalyst: 1-acylglycerol-3-phosphate O-acyltransferase 1
5. PA(22:0/a-13:0) + Water => Phosphate + DG(22:0/a-13:0/0:0); catalyst: Lipin 2
6. Anteisoheneicosanoyl-CoA + DG(22:0/a-13:0/0:0) => Coenzyme A + TG(22:0/a-13:0/a-21:0); catalyst: Diacylglycerol O-acyltransferase (Dgat1)

Linked pathways
Glycolysis via Dihydroxyacetone phosphate

Proteins
Glycerol-3-phosphate dehydrogenase [NAD(+)] (Gpd1l, D3ZAP9); Glycerol-3-phosphate acyltransferase 2, mitochondrial (Gpat2, D3ZI76); 1-acylglycerol-3-phosphate O-acyltransferase 1; Lipin 2; Diacylglycerol O-acyltransferase 1 (Dgat1, Q9ERM3)

Metabolites
Anteisoheneicosanoyl-CoA; Anteisotridecanoyl-CoA; Coenzyme A; DG(22:0/a-13:0/0:0); Dihydroxyacetone phosphate; Docosanoyl-CoA; Glycerol 3-phosphate; Hydrogen Ion; LPA(22:0/0:0); NAD; NADH; PA(22:0/a-13:0); Phosphate; TG(22:0/a-13:0/a-21:0); Water